Model Exported from COBRA Toolbox (hongzhonglu/yeast_GEM_multi_omics_analysis): Glycerolipid metabolism (part 1 of 2)
Organism: Saccharomyces cerevisiae S288C
315 reactions and 24 genes.

reaction | equation | compartment | EC | gene rule | PMID
r_0164: alcohol dehydrogenase (glycerol, NADP) | D-glyceraldehyde + H+ + NADPH → glycerol + NADP(+) | cytoplasm | - | YPR1 [YDR368W] or GRE3 [YHR104W] | -
r_0487: glycerol dehydrogenase (NADP-dependent) | glycerol + NADP(+) → glycerone + H+ + NADPH | cytoplasm | - | GCY1 [YOR120W] | -
r_0354: dihydroxyacetone kinase | ATP + glycerone → ADP + dihydroxyacetone phosphate + H+ | cytoplasm | - | DAK2 [YFL053W] or DAK1 [YML070W] | -
r_0489: glycerol-3-phosphatase | glycerol 3-phosphate + H2O → glycerol + phosphate | cytoplasm | - | GPP2 [YER062C] or GPP1 [YIL053W] | -
r_2308: glycerol-3-phosphate acyltransferase (16:0), ER membrane | 2 H+ + palmitoyl-CoA + glycerol 3-phosphate → coenzyme A + 1-acyl-sn-glycerol 3-phosphate (16:0) | cytoplasm | - | SCT1 [YBL011W] or GPT2 [YKR067W] | -
r_2332: 1-acyl-sn-glycerol-3-phosphate acyltransferase (1-16:0, 2-16:1), ER membrane | palmitoleoyl-CoA(4-) + 1-acyl-sn-glycerol 3-phosphate (16:0) → coenzyme A + phosphatidate (1-16:0, 2-16:1) | cytoplasm | - | ALE1 [YOR175C] | -
r_2344: PA phosphatase (1-16:0, 2-16:1), ER membrane | H2O + phosphatidate (1-16:0, 2-16:1) → 2 H+ + phosphate + diglyceride (1-16:0, 2-16:1) | cytoplasm | - | PAH1 [YMR165C] | -
r_2368: diacylglycerol acyltransferase (1-16:0, 2-16:1, 3-16:0), ER membrane | palmitoyl-CoA + diglyceride (1-16:0, 2-16:1) → coenzyme A + triglyceride (1-16:0, 2-16:1, 3-16:0) | cytoplasm | - | ARE1 [YCR048W] or ARE2 [YNR019W] or DGA1 [YOR245C] | -
r_2376: diacylglycerol acyltransferase (1-16:0, 2-16:1, 3-16:1), ER membrane | palmitoleoyl-CoA(4-) + diglyceride (1-16:0, 2-16:1) → coenzyme A + triglyceride (1-16:0, 2-16:1, 3-16:1) | cytoplasm | - | ARE1 [YCR048W] or ARE2 [YNR019W] or DGA1 [YOR245C] | -
r_2884: PE (1-16:0, 2-16:1) diacylglycerol (1-16:0, 2-16:1) acyltransferase, ER membrane | diglyceride (1-16:0, 2-16:1) + phosphatidylethanolamine (1-16:0, 2-16:1) ⇌ triglyceride (1-16:0, 2-16:1, 3-16:1) + 1-acylglycerophosphoethanolamine (16:0) | cytoplasm | - | LRO1 [YNR008W] | -
r_2885: PE (1-16:1, 2-16:1) diacylglycerol (1-16:0, 2-16:1) acyltransferase, ER membrane | diglyceride (1-16:0, 2-16:1) + phosphatidylethanolamine (1-16:1, 2-16:1) ⇌ triglyceride (1-16:0, 2-16:1, 3-16:1) + 1-acylglycerophosphoethanolamine (16:1) | cytoplasm | - | LRO1 [YNR008W] | -
r_2886: PE (1-18:0, 2-16:1) diacylglycerol (1-16:0, 2-16:1) acyltransferase, ER membrane | diglyceride (1-16:0, 2-16:1) + phosphatidylethanolamine (1-18:0, 2-16:1) ⇌ triglyceride (1-16:0, 2-16:1, 3-16:1) + 1-acylglycerophosphoethanolamine (18:0) | cytoplasm | - | LRO1 [YNR008W] | -
r_2887: PE (1-18:1, 2-16:1) diacylglycerol (1-16:0, 2-16:1) acyltransferase, ER membrane | diglyceride (1-16:0, 2-16:1) + phosphatidylethanolamine (1-18:1, 2-16:1) ⇌ triglyceride (1-16:0, 2-16:1, 3-16:1) + 1-acylglycerophosphoethanolamine (18:1) | cytoplasm | - | LRO1 [YNR008W] | -
r_2948: PC (1-16:0, 2-16:1) diacylglycerol (1-16:0, 2-16:1) acyltransferase, ER membrane | diglyceride (1-16:0, 2-16:1) + phosphatidylcholine (1-16:0, 2-16:1) ⇌ triglyceride (1-16:0, 2-16:1, 3-16:1) + 1-acylglycerophosphocholine (16:0) | cytoplasm | - | LRO1 [YNR008W] | -
r_2949: PC (1-16:1, 2-16:1) diacylglycerol (1-16:0, 2-16:1) acyltransferase, ER membrane | diglyceride (1-16:0, 2-16:1) + phosphatidylcholine (1-16:1, 2-16:1) ⇌ triglyceride (1-16:0, 2-16:1, 3-16:1) + 1-acylglycerophosphocholine (16:1) | cytoplasm | - | LRO1 [YNR008W] | -
r_2950: PC (1-18:0, 2-16:1) diacylglycerol (1-16:0, 2-16:1) acyltransferase, ER membrane | diglyceride (1-16:0, 2-16:1) + phosphatidylcholine (1-18:0, 2-16:1) ⇌ triglyceride (1-16:0, 2-16:1, 3-16:1) + 1-acylglycerophosphocholine (18:0) | cytoplasm | - | LRO1 [YNR008W] | -
r_2951: PC (1-18:1, 2-16:1) diacylglycerol (1-16:0, 2-16:1) acyltransferase, ER membrane | diglyceride (1-16:0, 2-16:1) + phosphatidylcholine (1-18:1, 2-16:1) ⇌ triglyceride (1-16:0, 2-16:1, 3-16:1) + 1-acylglycerophosphocholine (18:1) | cytoplasm | - | LRO1 [YNR008W] | -
r_2955: PC (1-18:1, 2-18:1) diacylglycerol (1-16:0, 2-16:1) acyltransferase, ER membrane | diglyceride (1-16:0, 2-16:1) + phosphatidylcholine (1-18:1, 2-18:1) ⇌ triglyceride (1-16:0, 2-16:1, 3-18:1) + 1-acylglycerophosphocholine (18:1) | cytoplasm | - | LRO1 [YNR008W] | -
r_2888: PE (1-16:0, 2-18:1) diacylglycerol (1-16:0, 2-16:1) acyltransferase, ER membrane | diglyceride (1-16:0, 2-16:1) + phosphatidylethanolamine (1-16:0, 2-18:1) ⇌ triglyceride (1-16:0, 2-16:1, 3-18:1) + 1-acylglycerophosphoethanolamine (16:0) | cytoplasm | - | LRO1 [YNR008W] | -
r_2889: PE (1-16:1, 2-18:1) diacylglycerol (1-16:0, 2-16:1) acyltransferase, ER membrane | diglyceride (1-16:0, 2-16:1) + phosphatidylethanolamine (1-16:1, 2-18:1) ⇌ triglyceride (1-16:0, 2-16:1, 3-18:1) + 1-acylglycerophosphoethanolamine (16:1) | cytoplasm | - | LRO1 [YNR008W] | -
r_2890: PE (1-18:0, 2-18:1) diacylglycerol (1-16:0, 2-16:1) acyltransferase, ER membrane | diglyceride (1-16:0, 2-16:1) + phosphatidylethanolamine (1-18:0, 2-18:1) ⇌ triglyceride (1-16:0, 2-16:1, 3-18:1) + 1-acylglycerophosphoethanolamine (18:0) | cytoplasm | - | LRO1 [YNR008W] | -
r_2891: PE (1-18:1, 2-18:1) diacylglycerol (1-16:0, 2-16:1) acyltransferase, ER membrane | diglyceride (1-16:0, 2-16:1) + phosphatidylethanolamine (1-18:1, 2-18:1) ⇌ triglyceride (1-16:0, 2-16:1, 3-18:1) + 1-acylglycerophosphoethanolamine (18:1) | cytoplasm | - | LRO1 [YNR008W] | -
r_2952: PC (1-16:0, 2-18:1) diacylglycerol (1-16:0, 2-16:1) acyltransferase, ER membrane | diglyceride (1-16:0, 2-16:1) + phosphatidylcholine (1-16:0, 2-18:1) ⇌ triglyceride (1-16:0, 2-16:1, 3-18:1) + 1-acylglycerophosphocholine (16:0) | cytoplasm | - | LRO1 [YNR008W] | -
r_2953: PC (1-16:1, 2-18:1) diacylglycerol (1-16:0, 2-16:1) acyltransferase, ER membrane | diglyceride (1-16:0, 2-16:1) + phosphatidylcholine (1-16:1, 2-18:1) ⇌ triglyceride (1-16:0, 2-16:1, 3-18:1) + 1-acylglycerophosphocholine (16:1) | cytoplasm | - | LRO1 [YNR008W] | -
r_2954: PC (1-18:0, 2-18:1) diacylglycerol (1-16:0, 2-16:1) acyltransferase, ER membrane | diglyceride (1-16:0, 2-16:1) + phosphatidylcholine (1-18:0, 2-18:1) ⇌ triglyceride (1-16:0, 2-16:1, 3-18:1) + 1-acylglycerophosphocholine (18:0) | cytoplasm | - | LRO1 [YNR008W] | -
r_2958: PC (1-18:0, 2-16:1) diacylglycerol (1-16:1, 2-16:1) acyltransferase, ER membrane | diglyceride (1-16:1, 2-16:1) + phosphatidylcholine (1-18:0, 2-16:1) ⇌ triglyceride (1-16:1, 2-16:1, 3-16:1) + 1-acylglycerophosphocholine (18:0) | cytoplasm | - | LRO1 [YNR008W] | -
r_2892: PE (1-16:0, 2-16:1) diacylglycerol (1-16:1, 2-16:1) acyltransferase, ER membrane | diglyceride (1-16:1, 2-16:1) + phosphatidylethanolamine (1-16:0, 2-16:1) ⇌ triglyceride (1-16:1, 2-16:1, 3-16:1) + 1-acylglycerophosphoethanolamine (16:0) | cytoplasm | - | LRO1 [YNR008W] | -
r_2893: PE (1-16:1, 2-16:1) diacylglycerol (1-16:1, 2-16:1) acyltransferase, ER membrane | diglyceride (1-16:1, 2-16:1) + phosphatidylethanolamine (1-16:1, 2-16:1) ⇌ triglyceride (1-16:1, 2-16:1, 3-16:1) + 1-acylglycerophosphoethanolamine (16:1) | cytoplasm | - | LRO1 [YNR008W] | -
r_2894: PE (1-18:0, 2-16:1) diacylglycerol (1-16:1, 2-16:1) acyltransferase, ER membrane | diglyceride (1-16:1, 2-16:1) + phosphatidylethanolamine (1-18:0, 2-16:1) ⇌ triglyceride (1-16:1, 2-16:1, 3-16:1) + 1-acylglycerophosphoethanolamine (18:0) | cytoplasm | - | LRO1 [YNR008W] | -
r_2895: PE (1-18:1, 2-16:1) diacylglycerol (1-16:1, 2-16:1) acyltransferase, ER membrane | diglyceride (1-16:1, 2-16:1) + phosphatidylethanolamine (1-18:1, 2-16:1) ⇌ triglyceride (1-16:1, 2-16:1, 3-16:1) + 1-acylglycerophosphoethanolamine (18:1) | cytoplasm | - | LRO1 [YNR008W] | -
r_2956: PC (1-16:0, 2-16:1) diacylglycerol (1-16:1, 2-16:1) acyltransferase, ER membrane | diglyceride (1-16:1, 2-16:1) + phosphatidylcholine (1-16:0, 2-16:1) ⇌ triglyceride (1-16:1, 2-16:1, 3-16:1) + 1-acylglycerophosphocholine (16:0) | cytoplasm | - | LRO1 [YNR008W] | -
r_2957: PC (1-16:1, 2-16:1) diacylglycerol (1-16:1, 2-16:1) acyltransferase, ER membrane | diglyceride (1-16:1, 2-16:1) + phosphatidylcholine (1-16:1, 2-16:1) ⇌ triglyceride (1-16:1, 2-16:1, 3-16:1) + 1-acylglycerophosphocholine (16:1) | cytoplasm | - | LRO1 [YNR008W] | -
r_2959: PC (1-18:1, 2-16:1) diacylglycerol (1-16:1, 2-16:1) acyltransferase, ER membrane | diglyceride (1-16:1, 2-16:1) + phosphatidylcholine (1-18:1, 2-16:1) ⇌ triglyceride (1-16:1, 2-16:1, 3-16:1) + 1-acylglycerophosphocholine (18:1) | cytoplasm | - | LRO1 [YNR008W] | -
r_2963: PC (1-18:1, 2-18:1) diacylglycerol (1-16:1, 2-16:1) acyltransferase, ER membrane | diglyceride (1-16:1, 2-16:1) + phosphatidylcholine (1-18:1, 2-18:1) ⇌ triglyceride (1-16:1, 2-16:1, 3-18:1) + 1-acylglycerophosphocholine (18:1) | cytoplasm | - | LRO1 [YNR008W] | -
r_2896: PE (1-16:0, 2-18:1) diacylglycerol (1-16:1, 2-16:1) acyltransferase, ER membrane | diglyceride (1-16:1, 2-16:1) + phosphatidylethanolamine (1-16:0, 2-18:1) ⇌ triglyceride (1-16:1, 2-16:1, 3-18:1) + 1-acylglycerophosphoethanolamine (16:0) | cytoplasm | - | LRO1 [YNR008W] | -
r_2897: PE (1-16:1, 2-18:1) diacylglycerol (1-16:1, 2-16:1) acyltransferase, ER membrane | diglyceride (1-16:1, 2-16:1) + phosphatidylethanolamine (1-16:1, 2-18:1) ⇌ triglyceride (1-16:1, 2-16:1, 3-18:1) + 1-acylglycerophosphoethanolamine (16:1) | cytoplasm | - | LRO1 [YNR008W] | -
r_2898: PE (1-18:0, 2-18:1) diacylglycerol (1-16:1, 2-16:1) acyltransferase, ER membrane | diglyceride (1-16:1, 2-16:1) + phosphatidylethanolamine (1-18:0, 2-18:1) ⇌ triglyceride (1-16:1, 2-16:1, 3-18:1) + 1-acylglycerophosphoethanolamine (18:0) | cytoplasm | - | LRO1 [YNR008W] | -
r_2899: PE (1-18:1, 2-18:1) diacylglycerol (1-16:1, 2-16:1) acyltransferase, ER membrane | diglyceride (1-16:1, 2-16:1) + phosphatidylethanolamine (1-18:1, 2-18:1) ⇌ triglyceride (1-16:1, 2-16:1, 3-18:1) + 1-acylglycerophosphoethanolamine (18:1) | cytoplasm | - | LRO1 [YNR008W] | -
r_2960: PC (1-16:0, 2-18:1) diacylglycerol (1-16:1, 2-16:1) acyltransferase, ER membrane | diglyceride (1-16:1, 2-16:1) + phosphatidylcholine (1-16:0, 2-18:1) ⇌ triglyceride (1-16:1, 2-16:1, 3-18:1) + 1-acylglycerophosphocholine (16:0) | cytoplasm | - | LRO1 [YNR008W] | -
r_2961: PC (1-16:1, 2-18:1) diacylglycerol (1-16:1, 2-16:1) acyltransferase, ER membrane | diglyceride (1-16:1, 2-16:1) + phosphatidylcholine (1-16:1, 2-18:1) ⇌ triglyceride (1-16:1, 2-16:1, 3-18:1) + 1-acylglycerophosphocholine (16:1) | cytoplasm | - | LRO1 [YNR008W] | -
r_2962: PC (1-18:0, 2-18:1) diacylglycerol (1-16:1, 2-16:1) acyltransferase, ER membrane | diglyceride (1-16:1, 2-16:1) + phosphatidylcholine (1-18:0, 2-18:1) ⇌ triglyceride (1-16:1, 2-16:1, 3-18:1) + 1-acylglycerophosphocholine (18:0) | cytoplasm | - | LRO1 [YNR008W] | -
r_2966: PC (1-18:0, 2-16:1) diacylglycerol (1-18:0, 2-16:1) acyltransferase, ER membrane | diglyceride (1-18:0, 2-16:1) + phosphatidylcholine (1-18:0, 2-16:1) ⇌ triglyceride (1-18:0, 2-16:1, 3-16:1) + 1-acylglycerophosphocholine (18:0) | cytoplasm | - | LRO1 [YNR008W] | -
r_2900: PE (1-16:0, 2-16:1) diacylglycerol (1-18:0, 2-16:1) acyltransferase, ER membrane | diglyceride (1-18:0, 2-16:1) + phosphatidylethanolamine (1-16:0, 2-16:1) ⇌ triglyceride (1-18:0, 2-16:1, 3-16:1) + 1-acylglycerophosphoethanolamine (16:0) | cytoplasm | - | LRO1 [YNR008W] | -
r_2901: PE (1-16:1, 2-16:1) diacylglycerol (1-18:0, 2-16:1) acyltransferase, ER membrane | diglyceride (1-18:0, 2-16:1) + phosphatidylethanolamine (1-16:1, 2-16:1) ⇌ triglyceride (1-18:0, 2-16:1, 3-16:1) + 1-acylglycerophosphoethanolamine (16:1) | cytoplasm | - | LRO1 [YNR008W] | -
r_2902: PE (1-18:0, 2-16:1) diacylglycerol (1-18:0, 2-16:1) acyltransferase, ER membrane | diglyceride (1-18:0, 2-16:1) + phosphatidylethanolamine (1-18:0, 2-16:1) ⇌ triglyceride (1-18:0, 2-16:1, 3-16:1) + 1-acylglycerophosphoethanolamine (18:0) | cytoplasm | - | LRO1 [YNR008W] | -
r_2903: PE (1-18:1, 2-16:1) diacylglycerol (1-18:0, 2-16:1) acyltransferase, ER membrane | diglyceride (1-18:0, 2-16:1) + phosphatidylethanolamine (1-18:1, 2-16:1) ⇌ triglyceride (1-18:0, 2-16:1, 3-16:1) + 1-acylglycerophosphoethanolamine (18:1) | cytoplasm | - | LRO1 [YNR008W] | -
r_2964: PC (1-16:0, 2-16:1) diacylglycerol (1-18:0, 2-16:1) acyltransferase, ER membrane | diglyceride (1-18:0, 2-16:1) + phosphatidylcholine (1-16:0, 2-16:1) ⇌ triglyceride (1-18:0, 2-16:1, 3-16:1) + 1-acylglycerophosphocholine (16:0) | cytoplasm | - | LRO1 [YNR008W] | -
r_2965: PC (1-16:1, 2-16:1) diacylglycerol (1-18:0, 2-16:1) acyltransferase, ER membrane | diglyceride (1-18:0, 2-16:1) + phosphatidylcholine (1-16:1, 2-16:1) ⇌ triglyceride (1-18:0, 2-16:1, 3-16:1) + 1-acylglycerophosphocholine (16:1) | cytoplasm | - | LRO1 [YNR008W] | -
r_2967: PC (1-18:1, 2-16:1) diacylglycerol (1-18:0, 2-16:1) acyltransferase, ER membrane | diglyceride (1-18:0, 2-16:1) + phosphatidylcholine (1-18:1, 2-16:1) ⇌ triglyceride (1-18:0, 2-16:1, 3-16:1) + 1-acylglycerophosphocholine (18:1) | cytoplasm | - | LRO1 [YNR008W] | -
r_2971: PC (1-18:1, 2-18:1) diacylglycerol (1-18:0, 2-16:1) acyltransferase, ER membrane | diglyceride (1-18:0, 2-16:1) + phosphatidylcholine (1-18:1, 2-18:1) ⇌ triglyceride (1-18:0, 2-16:1, 3-18:1) + 1-acylglycerophosphocholine (18:1) | cytoplasm | - | LRO1 [YNR008W] | -
r_2904: PE (1-16:0, 2-18:1) diacylglycerol (1-18:0, 2-16:1) acyltransferase, ER membrane | diglyceride (1-18:0, 2-16:1) + phosphatidylethanolamine (1-16:0, 2-18:1) ⇌ triglyceride (1-18:0, 2-16:1, 3-18:1) + 1-acylglycerophosphoethanolamine (16:0) | cytoplasm | - | LRO1 [YNR008W] | -
r_2905: PE (1-16:1, 2-18:1) diacylglycerol (1-18:0, 2-16:1) acyltransferase, ER membrane | diglyceride (1-18:0, 2-16:1) + phosphatidylethanolamine (1-16:1, 2-18:1) ⇌ triglyceride (1-18:0, 2-16:1, 3-18:1) + 1-acylglycerophosphoethanolamine (16:1) | cytoplasm | - | LRO1 [YNR008W] | -
r_2906: PE (1-18:0, 2-18:1) diacylglycerol (1-18:0, 2-16:1) acyltransferase, ER membrane | diglyceride (1-18:0, 2-16:1) + phosphatidylethanolamine (1-18:0, 2-18:1) ⇌ triglyceride (1-18:0, 2-16:1, 3-18:1) + 1-acylglycerophosphoethanolamine (18:0) | cytoplasm | - | LRO1 [YNR008W] | -
r_2907: PE (1-18:1, 2-18:1) diacylglycerol (1-18:0, 2-16:1) acyltransferase, ER membrane | diglyceride (1-18:0, 2-16:1) + phosphatidylethanolamine (1-18:1, 2-18:1) ⇌ triglyceride (1-18:0, 2-16:1, 3-18:1) + 1-acylglycerophosphoethanolamine (18:1) | cytoplasm | - | LRO1 [YNR008W] | -
r_2968: PC (1-16:0, 2-18:1) diacylglycerol (1-18:0, 2-16:1) acyltransferase, ER membrane | diglyceride (1-18:0, 2-16:1) + phosphatidylcholine (1-16:0, 2-18:1) ⇌ triglyceride (1-18:0, 2-16:1, 3-18:1) + 1-acylglycerophosphocholine (16:0) | cytoplasm | - | LRO1 [YNR008W] | -
r_2969: PC (1-16:1, 2-18:1) diacylglycerol (1-18:0, 2-16:1) acyltransferase, ER membrane | diglyceride (1-18:0, 2-16:1) + phosphatidylcholine (1-16:1, 2-18:1) ⇌ triglyceride (1-18:0, 2-16:1, 3-18:1) + 1-acylglycerophosphocholine (16:1) | cytoplasm | - | LRO1 [YNR008W] | -
r_2970: PC (1-18:0, 2-18:1) diacylglycerol (1-18:0, 2-16:1) acyltransferase, ER membrane | diglyceride (1-18:0, 2-16:1) + phosphatidylcholine (1-18:0, 2-18:1) ⇌ triglyceride (1-18:0, 2-16:1, 3-18:1) + 1-acylglycerophosphocholine (18:0) | cytoplasm | - | LRO1 [YNR008W] | -
r_2974: PC (1-18:0, 2-16:1) diacylglycerol (1-18:1, 2-16:1) acyltransferase, ER membrane | diglyceride (1-18:1, 2-16:1) + phosphatidylcholine (1-18:0, 2-16:1) ⇌ triglyceride (1-18:1, 2-16:1, 3-16:1) + 1-acylglycerophosphocholine (18:0) | cytoplasm | - | LRO1 [YNR008W] | -
r_2908: PE (1-16:0, 2-16:1) diacylglycerol (1-18:1, 2-16:1) acyltransferase, ER membrane | diglyceride (1-18:1, 2-16:1) + phosphatidylethanolamine (1-16:0, 2-16:1) ⇌ triglyceride (1-18:1, 2-16:1, 3-16:1) + 1-acylglycerophosphoethanolamine (16:0) | cytoplasm | - | LRO1 [YNR008W] | -
r_2909: PE (1-16:1, 2-16:1) diacylglycerol (1-18:1, 2-16:1) acyltransferase, ER membrane | diglyceride (1-18:1, 2-16:1) + phosphatidylethanolamine (1-16:1, 2-16:1) ⇌ triglyceride (1-18:1, 2-16:1, 3-16:1) + 1-acylglycerophosphoethanolamine (16:1) | cytoplasm | - | LRO1 [YNR008W] | -
r_2910: PE (1-18:0, 2-16:1) diacylglycerol (1-18:1, 2-16:1) acyltransferase, ER membrane | diglyceride (1-18:1, 2-16:1) + phosphatidylethanolamine (1-18:0, 2-16:1) ⇌ triglyceride (1-18:1, 2-16:1, 3-16:1) + 1-acylglycerophosphoethanolamine (18:0) | cytoplasm | - | LRO1 [YNR008W] | -
r_2911: PE (1-18:1, 2-16:1) diacylglycerol (1-18:1, 2-16:1) acyltransferase, ER membrane | diglyceride (1-18:1, 2-16:1) + phosphatidylethanolamine (1-18:1, 2-16:1) ⇌ triglyceride (1-18:1, 2-16:1, 3-16:1) + 1-acylglycerophosphoethanolamine (18:1) | cytoplasm | - | LRO1 [YNR008W] | -
r_2972: PC (1-16:0, 2-16:1) diacylglycerol (1-18:1, 2-16:1) acyltransferase, ER membrane | diglyceride (1-18:1, 2-16:1) + phosphatidylcholine (1-16:0, 2-16:1) ⇌ triglyceride (1-18:1, 2-16:1, 3-16:1) + 1-acylglycerophosphocholine (16:0) | cytoplasm | - | LRO1 [YNR008W] | -
r_2973: PC (1-16:1, 2-16:1) diacylglycerol (1-18:1, 2-16:1) acyltransferase, ER membrane | diglyceride (1-18:1, 2-16:1) + phosphatidylcholine (1-16:1, 2-16:1) ⇌ triglyceride (1-18:1, 2-16:1, 3-16:1) + 1-acylglycerophosphocholine (16:1) | cytoplasm | - | LRO1 [YNR008W] | -
r_2975: PC (1-18:1, 2-16:1) diacylglycerol (1-18:1, 2-16:1) acyltransferase, ER membrane | diglyceride (1-18:1, 2-16:1) + phosphatidylcholine (1-18:1, 2-16:1) ⇌ triglyceride (1-18:1, 2-16:1, 3-16:1) + 1-acylglycerophosphocholine (18:1) | cytoplasm | - | LRO1 [YNR008W] | -
r_2979: PC (1-18:1, 2-18:1) diacylglycerol (1-18:1, 2-16:1) acyltransferase, ER membrane | diglyceride (1-18:1, 2-16:1) + phosphatidylcholine (1-18:1, 2-18:1) ⇌ triglyceride (1-18:1, 2-16:1, 3-18:1) + 1-acylglycerophosphocholine (18:1) | cytoplasm | - | LRO1 [YNR008W] | -
r_2912: PE (1-16:0, 2-18:1) diacylglycerol (1-18:1, 2-16:1) acyltransferase, ER membrane | diglyceride (1-18:1, 2-16:1) + phosphatidylethanolamine (1-16:0, 2-18:1) ⇌ triglyceride (1-18:1, 2-16:1, 3-18:1) + 1-acylglycerophosphoethanolamine (16:0) | cytoplasm | - | LRO1 [YNR008W] | -
r_2913: PE (1-16:1, 2-18:1) diacylglycerol (1-18:1, 2-16:1) acyltransferase, ER membrane | diglyceride (1-18:1, 2-16:1) + phosphatidylethanolamine (1-16:1, 2-18:1) ⇌ triglyceride (1-18:1, 2-16:1, 3-18:1) + 1-acylglycerophosphoethanolamine (16:1) | cytoplasm | - | LRO1 [YNR008W] | -
r_2914: PE (1-18:0, 2-18:1) diacylglycerol (1-18:1, 2-16:1) acyltransferase, ER membrane | diglyceride (1-18:1, 2-16:1) + phosphatidylethanolamine (1-18:0, 2-18:1) ⇌ triglyceride (1-18:1, 2-16:1, 3-18:1) + 1-acylglycerophosphoethanolamine (18:0) | cytoplasm | - | LRO1 [YNR008W] | -
r_2915: PE (1-18:1, 2-18:1) diacylglycerol (1-18:1, 2-16:1) acyltransferase, ER membrane | diglyceride (1-18:1, 2-16:1) + phosphatidylethanolamine (1-18:1, 2-18:1) ⇌ triglyceride (1-18:1, 2-16:1, 3-18:1) + 1-acylglycerophosphoethanolamine (18:1) | cytoplasm | - | LRO1 [YNR008W] | -
r_2976: PC (1-16:0, 2-18:1) diacylglycerol (1-18:1, 2-16:1) acyltransferase, ER membrane | diglyceride (1-18:1, 2-16:1) + phosphatidylcholine (1-16:0, 2-18:1) ⇌ triglyceride (1-18:1, 2-16:1, 3-18:1) + 1-acylglycerophosphocholine (16:0) | cytoplasm | - | LRO1 [YNR008W] | -
r_2977: PC (1-16:1, 2-18:1) diacylglycerol (1-18:1, 2-16:1) acyltransferase, ER membrane | diglyceride (1-18:1, 2-16:1) + phosphatidylcholine (1-16:1, 2-18:1) ⇌ triglyceride (1-18:1, 2-16:1, 3-18:1) + 1-acylglycerophosphocholine (16:1) | cytoplasm | - | LRO1 [YNR008W] | -
r_2978: PC (1-18:0, 2-18:1) diacylglycerol (1-18:1, 2-16:1) acyltransferase, ER membrane | diglyceride (1-18:1, 2-16:1) + phosphatidylcholine (1-18:0, 2-18:1) ⇌ triglyceride (1-18:1, 2-16:1, 3-18:1) + 1-acylglycerophosphocholine (18:0) | cytoplasm | - | LRO1 [YNR008W] | -
r_2982: PC (1-18:0, 2-16:1) diacylglycerol (1-16:0, 2-18:1) acyltransferase, ER membrane | diglyceride (1-16:0, 2-18:1) + phosphatidylcholine (1-18:0, 2-16:1) ⇌ triglyceride (1-16:0, 2-18:1, 3-16:1) + 1-acylglycerophosphocholine (18:0) | cytoplasm | - | LRO1 [YNR008W] | -
r_2916: PE (1-16:0, 2-16:1) diacylglycerol (1-16:0, 2-18:1) acyltransferase, ER membrane | diglyceride (1-16:0, 2-18:1) + phosphatidylethanolamine (1-16:0, 2-16:1) ⇌ triglyceride (1-16:0, 2-18:1, 3-16:1) + 1-acylglycerophosphoethanolamine (16:0) | cytoplasm | - | LRO1 [YNR008W] | -
r_2917: PE (1-16:1, 2-16:1) diacylglycerol (1-16:0, 2-18:1) acyltransferase, ER membrane | diglyceride (1-16:0, 2-18:1) + phosphatidylethanolamine (1-16:1, 2-16:1) ⇌ triglyceride (1-16:0, 2-18:1, 3-16:1) + 1-acylglycerophosphoethanolamine (16:1) | cytoplasm | - | LRO1 [YNR008W] | -
r_2918: PE (1-18:0, 2-16:1) diacylglycerol (1-16:0, 2-18:1) acyltransferase, ER membrane | diglyceride (1-16:0, 2-18:1) + phosphatidylethanolamine (1-18:0, 2-16:1) ⇌ triglyceride (1-16:0, 2-18:1, 3-16:1) + 1-acylglycerophosphoethanolamine (18:0) | cytoplasm | - | LRO1 [YNR008W] | -
r_2919: PE (1-18:1, 2-16:1) diacylglycerol (1-16:0, 2-18:1) acyltransferase, ER membrane | diglyceride (1-16:0, 2-18:1) + phosphatidylethanolamine (1-18:1, 2-16:1) ⇌ triglyceride (1-16:0, 2-18:1, 3-16:1) + 1-acylglycerophosphoethanolamine (18:1) | cytoplasm | - | LRO1 [YNR008W] | -
r_2980: PC (1-16:0, 2-16:1) diacylglycerol (1-16:0, 2-18:1) acyltransferase, ER membrane | diglyceride (1-16:0, 2-18:1) + phosphatidylcholine (1-16:0, 2-16:1) ⇌ triglyceride (1-16:0, 2-18:1, 3-16:1) + 1-acylglycerophosphocholine (16:0) | cytoplasm | - | LRO1 [YNR008W] | -
r_2981: PC (1-16:1, 2-16:1) diacylglycerol (1-16:0, 2-18:1) acyltransferase, ER membrane | diglyceride (1-16:0, 2-18:1) + phosphatidylcholine (1-16:1, 2-16:1) ⇌ triglyceride (1-16:0, 2-18:1, 3-16:1) + 1-acylglycerophosphocholine (16:1) | cytoplasm | - | LRO1 [YNR008W] | -
r_2983: PC (1-18:1, 2-16:1) diacylglycerol (1-16:0, 2-18:1) acyltransferase, ER membrane | diglyceride (1-16:0, 2-18:1) + phosphatidylcholine (1-18:1, 2-16:1) ⇌ triglyceride (1-16:0, 2-18:1, 3-16:1) + 1-acylglycerophosphocholine (18:1) | cytoplasm | - | LRO1 [YNR008W] | -
r_2987: PC (1-18:1, 2-18:1) diacylglycerol (1-16:0, 2-18:1) acyltransferase, ER membrane | diglyceride (1-16:0, 2-18:1) + phosphatidylcholine (1-18:1, 2-18:1) ⇌ triglyceride (1-16:0, 2-18:1, 3-18:1) + 1-acylglycerophosphocholine (18:1) | cytoplasm | - | LRO1 [YNR008W] | -
r_2920: PE (1-16:0, 2-18:1) diacylglycerol (1-16:0, 2-18:1) acyltransferase, ER membrane | diglyceride (1-16:0, 2-18:1) + phosphatidylethanolamine (1-16:0, 2-18:1) ⇌ triglyceride (1-16:0, 2-18:1, 3-18:1) + 1-acylglycerophosphoethanolamine (16:0) | cytoplasm | - | LRO1 [YNR008W] | -
r_2921: PE (1-16:1, 2-18:1) diacylglycerol (1-16:0, 2-18:1) acyltransferase, ER membrane | diglyceride (1-16:0, 2-18:1) + phosphatidylethanolamine (1-16:1, 2-18:1) ⇌ triglyceride (1-16:0, 2-18:1, 3-18:1) + 1-acylglycerophosphoethanolamine (16:1) | cytoplasm | - | LRO1 [YNR008W] | -
r_2922: PE (1-18:0, 2-18:1) diacylglycerol (1-16:0, 2-18:1) acyltransferase, ER membrane | diglyceride (1-16:0, 2-18:1) + phosphatidylethanolamine (1-18:0, 2-18:1) ⇌ triglyceride (1-16:0, 2-18:1, 3-18:1) + 1-acylglycerophosphoethanolamine (18:0) | cytoplasm | - | LRO1 [YNR008W] | -
r_2923: PE (1-18:1, 2-18:1) diacylglycerol (1-16:0, 2-18:1) acyltransferase, ER membrane | diglyceride (1-16:0, 2-18:1) + phosphatidylethanolamine (1-18:1, 2-18:1) ⇌ triglyceride (1-16:0, 2-18:1, 3-18:1) + 1-acylglycerophosphoethanolamine (18:1) | cytoplasm | - | LRO1 [YNR008W] | -
r_2984: PC (1-16:0, 2-18:1) diacylglycerol (1-16:0, 2-18:1) acyltransferase, ER membrane | diglyceride (1-16:0, 2-18:1) + phosphatidylcholine (1-16:0, 2-18:1) ⇌ triglyceride (1-16:0, 2-18:1, 3-18:1) + 1-acylglycerophosphocholine (16:0) | cytoplasm | - | LRO1 [YNR008W] | -
r_2985: PC (1-16:1, 2-18:1) diacylglycerol (1-16:0, 2-18:1) acyltransferase, ER membrane | diglyceride (1-16:0, 2-18:1) + phosphatidylcholine (1-16:1, 2-18:1) ⇌ triglyceride (1-16:0, 2-18:1, 3-18:1) + 1-acylglycerophosphocholine (16:1) | cytoplasm | - | LRO1 [YNR008W] | -
r_2986: PC (1-18:0, 2-18:1) diacylglycerol (1-16:0, 2-18:1) acyltransferase, ER membrane | diglyceride (1-16:0, 2-18:1) + phosphatidylcholine (1-18:0, 2-18:1) ⇌ triglyceride (1-16:0, 2-18:1, 3-18:1) + 1-acylglycerophosphocholine (18:0) | cytoplasm | - | LRO1 [YNR008W] | -
r_2990: PC (1-18:0, 2-16:1) diacylglycerol (1-16:1, 2-18:1) acyltransferase, ER membrane | diglyceride (1-16:1, 2-18:1) + phosphatidylcholine (1-18:0, 2-16:1) ⇌ triglyceride (1-16:1, 2-18:1, 3-16:1) + 1-acylglycerophosphocholine (18:0) | cytoplasm | - | LRO1 [YNR008W] | -
r_2924: PE (1-16:0, 2-16:1) diacylglycerol (1-16:1, 2-18:1) acyltransferase, ER membrane | diglyceride (1-16:1, 2-18:1) + phosphatidylethanolamine (1-16:0, 2-16:1) ⇌ triglyceride (1-16:1, 2-18:1, 3-16:1) + 1-acylglycerophosphoethanolamine (16:0) | cytoplasm | - | LRO1 [YNR008W] | -
r_2925: PE (1-16:1, 2-16:1) diacylglycerol (1-16:1, 2-18:1) acyltransferase, ER membrane | diglyceride (1-16:1, 2-18:1) + phosphatidylethanolamine (1-16:1, 2-16:1) ⇌ triglyceride (1-16:1, 2-18:1, 3-16:1) + 1-acylglycerophosphoethanolamine (16:1) | cytoplasm | - | LRO1 [YNR008W] | -
r_2926: PE (1-18:0, 2-16:1) diacylglycerol (1-16:1, 2-18:1) acyltransferase, ER membrane | diglyceride (1-16:1, 2-18:1) + phosphatidylethanolamine (1-18:0, 2-16:1) ⇌ triglyceride (1-16:1, 2-18:1, 3-16:1) + 1-acylglycerophosphoethanolamine (18:0) | cytoplasm | - | LRO1 [YNR008W] | -
r_2927: PE (1-18:1, 2-16:1) diacylglycerol (1-16:1, 2-18:1) acyltransferase, ER membrane | diglyceride (1-16:1, 2-18:1) + phosphatidylethanolamine (1-18:1, 2-16:1) ⇌ triglyceride (1-16:1, 2-18:1, 3-16:1) + 1-acylglycerophosphoethanolamine (18:1) | cytoplasm | - | LRO1 [YNR008W] | -
r_2988: PC (1-16:0, 2-16:1) diacylglycerol (1-16:1, 2-18:1) acyltransferase, ER membrane | diglyceride (1-16:1, 2-18:1) + phosphatidylcholine (1-16:0, 2-16:1) ⇌ triglyceride (1-16:1, 2-18:1, 3-16:1) + 1-acylglycerophosphocholine (16:0) | cytoplasm | - | LRO1 [YNR008W] | -
r_2989: PC (1-16:1, 2-16:1) diacylglycerol (1-16:1, 2-18:1) acyltransferase, ER membrane | diglyceride (1-16:1, 2-18:1) + phosphatidylcholine (1-16:1, 2-16:1) ⇌ triglyceride (1-16:1, 2-18:1, 3-16:1) + 1-acylglycerophosphocholine (16:1) | cytoplasm | - | LRO1 [YNR008W] | -
r_2991: PC (1-18:1, 2-16:1) diacylglycerol (1-16:1, 2-18:1) acyltransferase, ER membrane | diglyceride (1-16:1, 2-18:1) + phosphatidylcholine (1-18:1, 2-16:1) ⇌ triglyceride (1-16:1, 2-18:1, 3-16:1) + 1-acylglycerophosphocholine (18:1) | cytoplasm | - | LRO1 [YNR008W] | -
r_2995: PC (1-18:1, 2-18:1) diacylglycerol (1-16:1, 2-18:1) acyltransferase, ER membrane | diglyceride (1-16:1, 2-18:1) + phosphatidylcholine (1-18:1, 2-18:1) ⇌ triglyceride (1-16:1, 2-18:1, 3-18:1) + 1-acylglycerophosphocholine (18:1) | cytoplasm | - | LRO1 [YNR008W] | -
r_2928: PE (1-16:0, 2-18:1) diacylglycerol (1-16:1, 2-18:1) acyltransferase, ER membrane | diglyceride (1-16:1, 2-18:1) + phosphatidylethanolamine (1-16:0, 2-18:1) ⇌ triglyceride (1-16:1, 2-18:1, 3-18:1) + 1-acylglycerophosphoethanolamine (16:0) | cytoplasm | - | LRO1 [YNR008W] | -
r_2929: PE (1-16:1, 2-18:1) diacylglycerol (1-16:1, 2-18:1) acyltransferase, ER membrane | diglyceride (1-16:1, 2-18:1) + phosphatidylethanolamine (1-16:1, 2-18:1) ⇌ triglyceride (1-16:1, 2-18:1, 3-18:1) + 1-acylglycerophosphoethanolamine (16:1) | cytoplasm | - | LRO1 [YNR008W] | -
r_2930: PE (1-18:0, 2-18:1) diacylglycerol (1-16:1, 2-18:1) acyltransferase, ER membrane | diglyceride (1-16:1, 2-18:1) + phosphatidylethanolamine (1-18:0, 2-18:1) ⇌ triglyceride (1-16:1, 2-18:1, 3-18:1) + 1-acylglycerophosphoethanolamine (18:0) | cytoplasm | - | LRO1 [YNR008W] | -
r_2931: PE (1-18:1, 2-18:1) diacylglycerol (1-16:1, 2-18:1) acyltransferase, ER membrane | diglyceride (1-16:1, 2-18:1) + phosphatidylethanolamine (1-18:1, 2-18:1) ⇌ triglyceride (1-16:1, 2-18:1, 3-18:1) + 1-acylglycerophosphoethanolamine (18:1) | cytoplasm | - | LRO1 [YNR008W] | -
r_2992: PC (1-16:0, 2-18:1) diacylglycerol (1-16:1, 2-18:1) acyltransferase, ER membrane | diglyceride (1-16:1, 2-18:1) + phosphatidylcholine (1-16:0, 2-18:1) ⇌ triglyceride (1-16:1, 2-18:1, 3-18:1) + 1-acylglycerophosphocholine (16:0) | cytoplasm | - | LRO1 [YNR008W] | -
r_2993: PC (1-16:1, 2-18:1) diacylglycerol (1-16:1, 2-18:1) acyltransferase, ER membrane | diglyceride (1-16:1, 2-18:1) + phosphatidylcholine (1-16:1, 2-18:1) ⇌ triglyceride (1-16:1, 2-18:1, 3-18:1) + 1-acylglycerophosphocholine (16:1) | cytoplasm | - | LRO1 [YNR008W] | -
r_2994: PC (1-18:0, 2-18:1) diacylglycerol (1-16:1, 2-18:1) acyltransferase, ER membrane | diglyceride (1-16:1, 2-18:1) + phosphatidylcholine (1-18:0, 2-18:1) ⇌ triglyceride (1-16:1, 2-18:1, 3-18:1) + 1-acylglycerophosphocholine (18:0) | cytoplasm | - | LRO1 [YNR008W] | -
r_2998: PC (1-18:0, 2-16:1) diacylglycerol (1-18:0, 2-18:1) acyltransferase, ER membrane | diglyceride (1-18:0, 2-18:1) + phosphatidylcholine (1-18:0, 2-16:1) ⇌ triglyceride (1-18:0, 2-18:1, 3-16:1) + 1-acylglycerophosphocholine (18:0) | cytoplasm | - | LRO1 [YNR008W] | -
r_2932: PE (1-16:0, 2-16:1) diacylglycerol (1-18:0, 2-18:1) acyltransferase, ER membrane | diglyceride (1-18:0, 2-18:1) + phosphatidylethanolamine (1-16:0, 2-16:1) ⇌ triglyceride (1-18:0, 2-18:1, 3-16:1) + 1-acylglycerophosphoethanolamine (16:0) | cytoplasm | - | LRO1 [YNR008W] | -
r_2933: PE (1-16:1, 2-16:1) diacylglycerol (1-18:0, 2-18:1) acyltransferase, ER membrane | diglyceride (1-18:0, 2-18:1) + phosphatidylethanolamine (1-16:1, 2-16:1) ⇌ triglyceride (1-18:0, 2-18:1, 3-16:1) + 1-acylglycerophosphoethanolamine (16:1) | cytoplasm | - | LRO1 [YNR008W] | -
r_2934: PE (1-18:0, 2-16:1) diacylglycerol (1-18:0, 2-18:1) acyltransferase, ER membrane | diglyceride (1-18:0, 2-18:1) + phosphatidylethanolamine (1-18:0, 2-16:1) ⇌ triglyceride (1-18:0, 2-18:1, 3-16:1) + 1-acylglycerophosphoethanolamine (18:0) | cytoplasm | - | LRO1 [YNR008W] | -
r_2935: PE (1-18:1, 2-16:1) diacylglycerol (1-18:0, 2-18:1) acyltransferase, ER membrane | diglyceride (1-18:0, 2-18:1) + phosphatidylethanolamine (1-18:1, 2-16:1) ⇌ triglyceride (1-18:0, 2-18:1, 3-16:1) + 1-acylglycerophosphoethanolamine (18:1) | cytoplasm | - | LRO1 [YNR008W] | -
r_2996: PC (1-16:0, 2-16:1) diacylglycerol (1-18:0, 2-18:1) acyltransferase, ER membrane | diglyceride (1-18:0, 2-18:1) + phosphatidylcholine (1-16:0, 2-16:1) ⇌ triglyceride (1-18:0, 2-18:1, 3-16:1) + 1-acylglycerophosphocholine (16:0) | cytoplasm | - | LRO1 [YNR008W] | -
r_2997: PC (1-16:1, 2-16:1) diacylglycerol (1-18:0, 2-18:1) acyltransferase, ER membrane | diglyceride (1-18:0, 2-18:1) + phosphatidylcholine (1-16:1, 2-16:1) ⇌ triglyceride (1-18:0, 2-18:1, 3-16:1) + 1-acylglycerophosphocholine (16:1) | cytoplasm | - | LRO1 [YNR008W] | -
r_2999: PC (1-18:1, 2-16:1) diacylglycerol (1-18:0, 2-18:1) acyltransferase, ER membrane | diglyceride (1-18:0, 2-18:1) + phosphatidylcholine (1-18:1, 2-16:1) ⇌ triglyceride (1-18:0, 2-18:1, 3-16:1) + 1-acylglycerophosphocholine (18:1) | cytoplasm | - | LRO1 [YNR008W] | -
r_3003: PC (1-18:1, 2-18:1) diacylglycerol (1-18:0, 2-18:1) acyltransferase, ER membrane | diglyceride (1-18:0, 2-18:1) + phosphatidylcholine (1-18:1, 2-18:1) ⇌ triglyceride (1-18:0, 2-18:1, 3-18:1) + 1-acylglycerophosphocholine (18:1) | cytoplasm | - | LRO1 [YNR008W] | -
r_2936: PE (1-16:0, 2-18:1) diacylglycerol (1-18:0, 2-18:1) acyltransferase, ER membrane | diglyceride (1-18:0, 2-18:1) + phosphatidylethanolamine (1-16:0, 2-18:1) ⇌ triglyceride (1-18:0, 2-18:1, 3-18:1) + 1-acylglycerophosphoethanolamine (16:0) | cytoplasm | - | LRO1 [YNR008W] | -
r_2937: PE (1-16:1, 2-18:1) diacylglycerol (1-18:0, 2-18:1) acyltransferase, ER membrane | diglyceride (1-18:0, 2-18:1) + phosphatidylethanolamine (1-16:1, 2-18:1) ⇌ triglyceride (1-18:0, 2-18:1, 3-18:1) + 1-acylglycerophosphoethanolamine (16:1) | cytoplasm | - | LRO1 [YNR008W] | -
r_2938: PE (1-18:0, 2-18:1) diacylglycerol (1-18:0, 2-18:1) acyltransferase, ER membrane | diglyceride (1-18:0, 2-18:1) + phosphatidylethanolamine (1-18:0, 2-18:1) ⇌ triglyceride (1-18:0, 2-18:1, 3-18:1) + 1-acylglycerophosphoethanolamine (18:0) | cytoplasm | - | LRO1 [YNR008W] | -
r_2939: PE (1-18:1, 2-18:1) diacylglycerol (1-18:0, 2-18:1) acyltransferase, ER membrane | diglyceride (1-18:0, 2-18:1) + phosphatidylethanolamine (1-18:1, 2-18:1) ⇌ triglyceride (1-18:0, 2-18:1, 3-18:1) + 1-acylglycerophosphoethanolamine (18:1) | cytoplasm | - | LRO1 [YNR008W] | -
r_3000: PC (1-16:0, 2-18:1) diacylglycerol (1-18:0, 2-18:1) acyltransferase, ER membrane | diglyceride (1-18:0, 2-18:1) + phosphatidylcholine (1-16:0, 2-18:1) ⇌ triglyceride (1-18:0, 2-18:1, 3-18:1) + 1-acylglycerophosphocholine (16:0) | cytoplasm | - | LRO1 [YNR008W] | -
r_3001: PC (1-16:1, 2-18:1) diacylglycerol (1-18:0, 2-18:1) acyltransferase, ER membrane | diglyceride (1-18:0, 2-18:1) + phosphatidylcholine (1-16:1, 2-18:1) ⇌ triglyceride (1-18:0, 2-18:1, 3-18:1) + 1-acylglycerophosphocholine (16:1) | cytoplasm | - | LRO1 [YNR008W] | -
r_3002: PC (1-18:0, 2-18:1) diacylglycerol (1-18:0, 2-18:1) acyltransferase, ER membrane | diglyceride (1-18:0, 2-18:1) + phosphatidylcholine (1-18:0, 2-18:1) ⇌ triglyceride (1-18:0, 2-18:1, 3-18:1) + 1-acylglycerophosphocholine (18:0) | cytoplasm | - | LRO1 [YNR008W] | -
r_3006: PC (1-18:0, 2-16:1) diacylglycerol (1-18:1, 2-18:1) acyltransferase, ER membrane | diglyceride (1-18:1, 2-18:1) + phosphatidylcholine (1-18:0, 2-16:1) ⇌ triglyceride (1-18:1, 2-18:1, 3-16:1) + 1-acylglycerophosphocholine (18:0) | cytoplasm | - | LRO1 [YNR008W] | -
r_2940: PE (1-16:0, 2-16:1) diacylglycerol (1-18:1, 2-18:1) acyltransferase, ER membrane | diglyceride (1-18:1, 2-18:1) + phosphatidylethanolamine (1-16:0, 2-16:1) ⇌ triglyceride (1-18:1, 2-18:1, 3-16:1) + 1-acylglycerophosphoethanolamine (16:0) | cytoplasm | - | LRO1 [YNR008W] | -
r_2941: PE (1-16:1, 2-16:1) diacylglycerol (1-18:1, 2-18:1) acyltransferase, ER membrane | diglyceride (1-18:1, 2-18:1) + phosphatidylethanolamine (1-16:1, 2-16:1) ⇌ triglyceride (1-18:1, 2-18:1, 3-16:1) + 1-acylglycerophosphoethanolamine (16:1) | cytoplasm | - | LRO1 [YNR008W] | -
r_2942: PE (1-18:0, 2-16:1) diacylglycerol (1-18:1, 2-18:1) acyltransferase, ER membrane | diglyceride (1-18:1, 2-18:1) + phosphatidylethanolamine (1-18:0, 2-16:1) ⇌ triglyceride (1-18:1, 2-18:1, 3-16:1) + 1-acylglycerophosphoethanolamine (18:0) | cytoplasm | - | LRO1 [YNR008W] | -
r_2943: PE (1-18:1, 2-16:1) diacylglycerol (1-18:1, 2-18:1) acyltransferase, ER membrane | diglyceride (1-18:1, 2-18:1) + phosphatidylethanolamine (1-18:1, 2-16:1) ⇌ triglyceride (1-18:1, 2-18:1, 3-16:1) + 1-acylglycerophosphoethanolamine (18:1) | cytoplasm | - | LRO1 [YNR008W] | -
r_3004: PC (1-16:0, 2-16:1) diacylglycerol (1-18:1, 2-18:1) acyltransferase, ER membrane | diglyceride (1-18:1, 2-18:1) + phosphatidylcholine (1-16:0, 2-16:1) ⇌ triglyceride (1-18:1, 2-18:1, 3-16:1) + 1-acylglycerophosphocholine (16:0) | cytoplasm | - | LRO1 [YNR008W] | -
r_3005: PC (1-16:1, 2-16:1) diacylglycerol (1-18:1, 2-18:1) acyltransferase, ER membrane | diglyceride (1-18:1, 2-18:1) + phosphatidylcholine (1-16:1, 2-16:1) ⇌ triglyceride (1-18:1, 2-18:1, 3-16:1) + 1-acylglycerophosphocholine (16:1) | cytoplasm | - | LRO1 [YNR008W] | -
r_3007: PC (1-18:1, 2-16:1) diacylglycerol (1-18:1, 2-18:1) acyltransferase, ER membrane | diglyceride (1-18:1, 2-18:1) + phosphatidylcholine (1-18:1, 2-16:1) ⇌ triglyceride (1-18:1, 2-18:1, 3-16:1) + 1-acylglycerophosphocholine (18:1) | cytoplasm | - | LRO1 [YNR008W] | -
r_3011: PC (1-18:1, 2-18:1) diacylglycerol (1-18:1, 2-18:1) acyltransferase, ER membrane | diglyceride (1-18:1, 2-18:1) + phosphatidylcholine (1-18:1, 2-18:1) ⇌ triglyceride (1-18:1, 2-18:1, 3-18:1) + 1-acylglycerophosphocholine (18:1) | cytoplasm | - | LRO1 [YNR008W] | -
r_2944: PE (1-16:0, 2-18:1) diacylglycerol (1-18:1, 2-18:1) acyltransferase, ER membrane | diglyceride (1-18:1, 2-18:1) + phosphatidylethanolamine (1-16:0, 2-18:1) ⇌ triglyceride (1-18:1, 2-18:1, 3-18:1) + 1-acylglycerophosphoethanolamine (16:0) | cytoplasm | - | LRO1 [YNR008W] | -
r_2945: PE (1-16:1, 2-18:1) diacylglycerol (1-18:1, 2-18:1) acyltransferase, ER membrane | diglyceride (1-18:1, 2-18:1) + phosphatidylethanolamine (1-16:1, 2-18:1) ⇌ triglyceride (1-18:1, 2-18:1, 3-18:1) + 1-acylglycerophosphoethanolamine (16:1) | cytoplasm | - | LRO1 [YNR008W] | -
r_2946: PE (1-18:0, 2-18:1) diacylglycerol (1-18:1, 2-18:1) acyltransferase, ER membrane | diglyceride (1-18:1, 2-18:1) + phosphatidylethanolamine (1-18:0, 2-18:1) ⇌ triglyceride (1-18:1, 2-18:1, 3-18:1) + 1-acylglycerophosphoethanolamine (18:0) | cytoplasm | - | LRO1 [YNR008W] | -
r_2947: PE (1-18:1, 2-18:1) diacylglycerol (1-18:1, 2-18:1) acyltransferase, ER membrane | diglyceride (1-18:1, 2-18:1) + phosphatidylethanolamine (1-18:1, 2-18:1) ⇌ triglyceride (1-18:1, 2-18:1, 3-18:1) + 1-acylglycerophosphoethanolamine (18:1) | cytoplasm | - | LRO1 [YNR008W] | -
r_3008: PC (1-16:0, 2-18:1) diacylglycerol (1-18:1, 2-18:1) acyltransferase, ER membrane | diglyceride (1-18:1, 2-18:1) + phosphatidylcholine (1-16:0, 2-18:1) ⇌ triglyceride (1-18:1, 2-18:1, 3-18:1) + 1-acylglycerophosphocholine (16:0) | cytoplasm | - | LRO1 [YNR008W] | -
r_3009: PC (1-16:1, 2-18:1) diacylglycerol (1-18:1, 2-18:1) acyltransferase, ER membrane | diglyceride (1-18:1, 2-18:1) + phosphatidylcholine (1-16:1, 2-18:1) ⇌ triglyceride (1-18:1, 2-18:1, 3-18:1) + 1-acylglycerophosphocholine (16:1) | cytoplasm | - | LRO1 [YNR008W] | -
r_3010: PC (1-18:0, 2-18:1) diacylglycerol (1-18:1, 2-18:1) acyltransferase, ER membrane | diglyceride (1-18:1, 2-18:1) + phosphatidylcholine (1-18:0, 2-18:1) ⇌ triglyceride (1-18:1, 2-18:1, 3-18:1) + 1-acylglycerophosphocholine (18:0) | cytoplasm | - | LRO1 [YNR008W] | -
r_2384: diacylglycerol acyltransferase (1-16:0, 2-16:1, 3-18:0), ER membrane | stearoyl-CoA + diglyceride (1-16:0, 2-16:1) → coenzyme A + triglyceride (1-16:0, 2-16:1, 3-18:0) | cytoplasm | - | ARE1 [YCR048W] or ARE2 [YNR019W] or DGA1 [YOR245C] | -
r_2392: diacylglycerol acyltransferase (1-16:0, 2-16:1, 3-18:1), ER membrane | oleoyl-CoA + diglyceride (1-16:0, 2-16:1) → coenzyme A + triglyceride (1-16:0, 2-16:1, 3-18:1) | cytoplasm | - | ARE1 [YCR048W] or ARE2 [YNR019W] or DGA1 [YOR245C] | -